Terpenoid backbone biosynthesis in Homo sapiens
Subsystem of ecModel_batch (SysBioChalmers/EnzymeConstrained_humanModels), a genome-scale metabolic model of Homo sapiens. It holds 17 reactions and 12 genes.

1. (arm) (arm_HMR_6901)
   farnesyl-PP + 7 isopentenyl-pPP => pmet_HMR_6901  (cytosol)
   Genes: PDSS1 or PDSS2

2. (No1) (HMR_6901No1)
   pmet_HMR_6901 [cytosol] + 2.4155e-05 prot_Q5T2R2 [extracellular] => all-trans-decaprenyl-diphosphate [cytosol] + 7 PPi [cytosol]
   Genes: PDSS1

3. (No2) (HMR_6901No2)
   pmet_HMR_6901 [cytosol] + 2.4155e-05 prot_Q86YH6 [extracellular] => all-trans-decaprenyl-diphosphate [cytosol] + 7 PPi [cytosol]
   Genes: PDSS2

4. (No1) (HMR_6903No1)
   4-hydroxybenzoate [mitochondria] + all-trans-decaprenyl-diphosphate [mitochondria] + 0.036619 prot_Q96H96 [extracellular] => 3-decaprenyl-4-hydroxybenzoate [mitochondria] + PPi [mitochondria]
   Genes: COQ2

5. (No1) (HMR_6904No1)
   3-decaprenyl-4-hydroxybenzoate [mitochondria] + H+ [mitochondria] + NADPH [mitochondria] + O2 [mitochondria] + 1.177e-05 prot_Q9Y2Z9 [extracellular] => 3,4-dihydroxy-5-all-trans-decaprenylbenzoate [mitochondria] + H2O [mitochondria] + NADP+ [mitochondria]
   Genes: COQ6

6. (No1) (HMR_6905No1)
   3,4-dihydroxy-5-all-trans-decaprenylbenzoate [mitochondria] + SAM [mitochondria] + 3.1566e-06 prot_Q9NZJ6 [extracellular] => 3-methoxy-4-hydroxy-5-all-trans-decaprenylbenzoate [mitochondria] + H+ [mitochondria] + SAH [mitochondria]
   Genes: COQ3

7. HMR_6906, EC 4.1.1.-
   3-methoxy-4-hydroxy-5-all-trans-decaprenylbenzoate + H+ => 2-methoxy-6-(all-trans-decaprenyl)phenol + CO2  (mitochondria)

8. (No1) (HMR_6907No1)
   2-methoxy-6-(all-trans-decaprenyl)phenol [mitochondria] + 3 H+ [mitochondria] + NADPH [mitochondria] + O2 [mitochondria] + 1.177e-05 prot_Q9Y2Z9 [extracellular] => 2-methoxy-6-all trans-decaprenyl-2-methoxy-1,4-benzoquinol [mitochondria] + H2O [mitochondria] + NADP+ [mitochondria]
   Genes: COQ6

9. (No1) (HMR_6908No1)
   2-methoxy-6-all trans-decaprenyl-2-methoxy-1,4-benzoquinol [mitochondria] + SAM [mitochondria] + 3.1566e-06 prot_Q5HYK3 [extracellular] => 6-methoxy-3-methyl-2-all-trans-decaprenyl-1,4-benzoquinol [mitochondria] + H+ [mitochondria] + SAH [mitochondria]
   Genes: COQ5

10. (No1) (HMR_6909No1)
   6-methoxy-3-methyl-2-all-trans-decaprenyl-1,4-benzoquinol [mitochondria] + H+ [mitochondria] + NADPH [mitochondria] + O2 [mitochondria] + 1.177e-05 prot_Q99807 [extracellular] => 3-demethylubiquinol-10 [mitochondria] + H2O [mitochondria] + NADP+ [mitochondria]
   Genes: COQ7

11. (No1) (HMR_6910No1)
   3-demethylubiquinol-10 [mitochondria] + SAM [mitochondria] + 3.1566e-06 prot_Q9NZJ6 [extracellular] => 2 H+ [mitochondria] + SAH [mitochondria] + ubiquinol [mitochondria]
   Genes: COQ3

12. HMR_7165
   cysteine => L-cysteine + H2O  (cytosol)

13. (No1) (HMR_7166No1)
   L-cysteine [cytosol] + farnesyl-PP [cytosol] + 0.00042088 prot_P49354 [extracellular] + 0.00042088 prot_P49356 [extracellular] => PPi [cytosol] + S-farnesyl-protein [cytosol]
   Genes: FNTA and FNTB

14. (No1) (HMR_7167No1)
   H2O [cytosol] + S-farnesyl-protein [cytosol] + 1.7841e-06 prot_O75844 [extracellular] => S-farnesyl-L-cysteine [cytosol]
   Genes: ZMPSTE24

15. (No1) (HMR_7168No1)
   S-farnesyl-L-cysteine [cytosol] + SAM [cytosol] + 0.00022222 prot_O60725 [extracellular] => S-farnesyl-L-cysteine-methyl ester [cytosol] + H+ [cytosol] + SAH [cytosol]
   Genes: ICMT

16. HMR_7169
   S-farnesyl-L-cysteine-methyl ester + H2O => farnesylcysteine  (cytosol)

17. (No1) (HMR_7170No1)
   farnesylcysteine [cytosol] + H2O [cytosol] + O2 [cytosol] + 2.0886 prot_Q9UHG3 [extracellular] => 2-trans,6-trans-farnesal [cytosol] + cysteine [cytosol] + H2O2 [cytosol]
   Genes: PCYOX1

Genes: PDSS1, PDSS2, COQ2, COQ6, COQ3, COQ5, COQ7, FNTA, FNTB, ZMPSTE24, ICMT, PCYOX1